Glycolysis / Gluconeogenesis in Shewanella denitrificans OS217
Subsystem of KBase model GCF_000013765.1, a genome-scale metabolic model of Shewanella denitrificans OS217. It holds 19 reactions and 26 genes.
The model file names no subsystems; reactions are grouped by the subsystem or pathway that their identifiers have in BiGG, VMH, KEGG or MetaCyc, so a group may be only a fragment of its pathway.

1. ATP:oxaloacetate carboxy-lyase (transphosphorylating;phosphoenolpyruvate-forming), EC 4.1.1.49
   ATP + Oxaloacetate => ADP + CO2 + Phosphoenolpyruvate  (cytosol)
   Genes: SDEN_RS00605

2. ATP:pyruvate 2-O-phosphotransferase, EC 2.7.1.40
   ATP + Pyruvate <=> ADP + Phosphoenolpyruvate + H+  (cytosol)
   Genes: SDEN_RS10840

3. 2-phospho-D-glycerate hydro-lyase (phosphoenolpyruvate-forming), EC 4.2.1.11
   2-Phospho-D-glycerate <=> H2O + Phosphoenolpyruvate  (cytosol)
   Genes: SDEN_RS06215

4. 2-Phospho-D-glycerate 2,3-phosphomutase, EC 5.4.2.1, 5.4.2.11, 5.4.2.12
   2-Phospho-D-glycerate <=> 3-Phosphoglycerate  (cytosol)
   Genes: SDEN_RS19220

5. ATP:3-phospho-D-glycerate 1-phosphotransferase, EC 2.7.2.3
   ATP + 3-Phosphoglycerate <=> ADP + 1,3-Bisphospho-D-glycerate  (cytosol)
   Genes: SDEN_RS05655

6. D-Glyceraldehyde-3-phosphate:NAD+ oxidoreductase(phosphorylating), EC 1.2.1.12, 1.2.1.59
   NAD + Phosphate + Glyceraldehyde3-phosphate <=> NADH + H+ + 1,3-Bisphospho-D-glycerate  (cytosol)
   Genes: SDEN_RS18455 and SDEN_RS09325

7. D-Glyceraldehyde-3-phosphate:NADP+ oxidoreductase(phosphorylating), EC 1.2.1.13, 1.2.1.59
   NADPH + H+ + 1,3-Bisphospho-D-glycerate => NADP + Phosphate + Glyceraldehyde3-phosphate  (cytosol)
   Genes: SDEN_RS09335

8. D-glyceraldehyde-3-phosphate aldose-ketose-isomerase, EC 5.3.1.1
   Glyceraldehyde3-phosphate <=> Glycerone-phosphate  (cytosol)
   Genes: SDEN_RS05215

9. Ethanol:NAD+ oxidoreductase, EC 1.1.1.1, 1.1.1.71
   NAD + Ethanol <=> NADH + H+ + Acetaldehyde  (cytosol)
   Genes: SDEN_RS13425 and SDEN_RS11105 and SDEN_RS10425

10. rxn00544, EC 4.1.1.1
   TPP + Acetaldehyde <=> 2-Hydroxyethyl-ThPP  (cytosol)
   Genes: SDEN_RS07155

11. 2-(alpha-Hydroxyethyl)thiamine diphosphate:lipoamide, EC 1.2.4.1
   Lipoamide + 2-Hydroxyethyl-ThPP <=> TPP + S-Acetyldihydrolipoamide  (cytosol)
   Genes: SDEN_RS17570

12. pyruvate:thiamin diphosphate acetaldehydetransferase (decarboxylating), EC 1.2.4.1, 2.2.1.6, 4.1.1.1
   Pyruvate + TPP + H+ => CO2 + 2-Hydroxyethyl-ThPP  (cytosol)
   Genes: SDEN_RS07155 or (SDEN_RS11055 and SDEN_RS17730 and SDEN_RS11050 and SDEN_RS17725) or SDEN_RS17570

13. acetyl-CoA:enzyme N6-(dihydrolipoyl)lysine S-acetyltransferase, EC 2.3.1.12
   Acetyl-CoA + Dihydrolipoamide <=> CoA + S-Acetyldihydrolipoamide  (cytosol)
   Genes: SDEN_RS17565

14. Acetaldehyde:NAD+ oxidoreductase, EC 1.2.1.3, 1.2.1.5
   H2O + NAD + Acetaldehyde => NADH + Acetate + 2 H+  (cytosol)
   Genes: SDEN_RS12130 and SDEN_RS05075

15. Acetate:CoA ligase (AMP-forming), EC 6.2.1.1
   ATP + CoA + Acetate <=> PPi + AMP + Acetyl-CoA + H+  (cytosol)
   Genes: SDEN_RS10660

16. alpha-D-Glucose 1-phosphate 1,6-phosphomutase, EC 5.4.2.2, 5.4.2.5
   Glucose-1-phosphate <=> D-glucose-6-phosphate  (cytosol)
   Genes: SDEN_RS10350

17. alpha-D-Glucose 6-phosphate ketol-isomerase, EC 5.1.3.15, 5.3.1.9
   D-glucose-6-phosphate <=> beta-D-Glucose 6-phosphate  (cytosol)
   Genes: SDEN_RS14220

18. beta-D-Glucose 6-phosphate ketol-isomerase, EC 5.3.1.9
   beta-D-Glucose 6-phosphate <=> D-fructose-6-phosphate  (cytosol)
   Genes: SDEN_RS14220

19. D-glucose 1-epimerase, EC 5.1.3.3
   D-Glucose <=> beta-D-Glucose  (cytosol)
   Genes: SDEN_RS10990 and SDEN_RS02195

Genes: SDEN_RS00605, SDEN_RS17570, SDEN_RS07155, SDEN_RS10840, SDEN_RS18455, SDEN_RS09325, SDEN_RS12130, SDEN_RS05075, SDEN_RS14220, SDEN_RS05215, SDEN_RS17565, SDEN_RS05655, SDEN_RS19220, SDEN_RS13425, SDEN_RS11105, SDEN_RS10425, SDEN_RS11055, SDEN_RS17730, SDEN_RS11050, SDEN_RS17725, SDEN_RS06215, SDEN_RS10660, SDEN_RS09335, SDEN_RS10350, SDEN_RS10990, SDEN_RS02195